One subsystem of acAMD-5_SEED_model (celawson87/reverseEcology), a genome-scale metabolic model of an organism or community that the file does not name: 16 reactions and 18 genes.
The model file names no subsystems; reactions are grouped by the subsystem or pathway that their identifiers have in BiGG, VMH, KEGG or MetaCyc, so a group may be only a fragment of its pathway.

- NADP + L-Homoserine <=> H+ + L-Aspartate4-semialdehyde + NADPH in the cytosol_0. L-Homoserine:NADP+ oxidoreductase (EC 1.1.1.3), encoded by acAMD-5_CDS_1210.
- NAD + L-Homoserine <=> H+ + L-Aspartate4-semialdehyde + NADH in the cytosol_0. L-Homoserine:NAD+ oxidoreductase (EC 1.1.1.3), encoded by acAMD-5_CDS_1210.
- phosphoserine + 2-Oxoglutarate <=> 3-Phosphonooxypyruvate + L-Glutamate in the cytosol_0. 3-Phosphoserine:2-oxoglutarate aminotransferase (EC 2.6.1.52), encoded by acAMD-5_CDS_572.
- NAD + 3-Phosphoglycerate <=> H+ + NADH + 3-Phosphonooxypyruvate in the cytosol_0. 3-Phospho-D-glycerate:NAD+ 2-oxidoreductase (EC 1.1.1.95), encoded by acAMD-5_CDS_862.
- ATP + L-Homoserine <=> O-Phospho-L-homoserine + ADP in the cytosol_0. ATP:L-homoserine O-phosphotransferase (EC 2.7.1.39), encoded by acAMD-5_CDS_1212.
- H2O + O-Phospho-L-homoserine => L-Threonine + H+ + Phosphate in the cytosol_0. O-Phospho-L-homoserine phospho-lyase (adding water) (EC 4.2.99.2), encoded by acAMD-5_CDS_1211.
- L-Threonine <=> Acetaldehyde + Glycine in the cytosol_0. L-Threonine acetaldehyde-lyase (EC 4.1.2.5), encoded by acAMD-5_CDS_19.
- H+ + Lipoylprotein + Glycine => CO2 + S-Aminomethyldihydrolipoylprotein in the cytosol_0. glycine:lipoylprotein oxidoreductase (decarboxylating and (EC 1.4.4.2), encoded by acAMD-5_CDS_764.
- Tetrahydrofolate + S-Aminomethyldihydrolipoylprotein => NH3 + 5-10-Methylenetetrahydrofolate + Dihydrolipolprotein in the cytosol_0. S-aminomethyldihydrolipoylprotein:(6S)-tetrahydrofolate (EC 2.1.2.10), encoded by acAMD-5_CDS_762 and acAMD-5_CDS_763.
- H2O + 5-10-Methylenetetrahydrofolate + Glycine <=> Tetrahydrofolate + L-Serine in the cytosol_0. 5,10-Methylenetetrahydrofolate:glycine hydroxymethyltransferase (EC 2.1.2.1), encoded by acAMD-5_CDS_1226.
- Indoleglycerol phosphate + L-Serine => L-Tryptophan + Glyceraldehyde3-phosphate + H2O in the cytosol_0. L-Serine hydro-lyase (adding indoleglycerol-phosphate) (EC 4.2.1.20), encoded by acAMD-5_CDS_260 and acAMD-5_CDS_259.
- NAD + Dihydrolipolprotein <=> H+ + NADH + Lipoylprotein in the cytosol_0. dihydrolipoylprotein:NAD+ oxidoreductase (EC 1.8.1.4), encoded by acAMD-5_CDS_450 or (acAMD-5_CDS_762 and unknown genes or (acAMD-5_CDS_762 and acAMD-5_CDS_764).
- H+ + ATP + L-Aspartate <=> 4-Phospho-L-aspartate + ADP in the cytosol_0. ATP:L-aspartate 4-phosphotransferase (EC 2.7.2.4), encoded by acAMD-5_CDS_748.
- 4-Phospho-L-aspartate + NADPH => NADP + L-Aspartate4-semialdehyde + Phosphate in the cytosol_0. L-Aspartate-4-semialdehyde:NADP+ oxidoreductase (phosphorylating) (EC 1.2.1.11), encoded by acAMD-5_CDS_747.
- ATP + Glycerate <=> 3-Phosphoglycerate + ADP in the cytosol_0. ATP:(R)-glycerate 3-phosphotransferase (EC 2.7.1.31), encoded by acAMD-5_CDS_139.
- phosphoserine + H2O => H+ + Phosphate + L-Serine in the cytosol_0. L-O-Phosphoserine phosphohydrolase (EC 3.1.3.3), encoded by acAMD-5_CDS_1098 or acAMD-5_CDS_99.

Genes: acAMD-5_CDS_19, acAMD-5_CDS_1210, acAMD-5_CDS_862, acAMD-5_CDS_764, acAMD-5_CDS_1211, acAMD-5_CDS_260, acAMD-5_CDS_259, acAMD-5_CDS_572, acAMD-5_CDS_1212, acAMD-5_CDS_1226, acAMD-5_CDS_748, acAMD-5_CDS_762, acAMD-5_CDS_763, acAMD-5_CDS_139, acAMD-5_CDS_747, acAMD-5_CDS_450, acAMD-5_CDS_1098, acAMD-5_CDS_99

Subsystem: Glycine, serine and threonine metabolism